Afipia (asaldivar93/cobra): genome-scale metabolic model of an organism or community that the file does not name
File Afia.xml in the GitHub repository asaldivar93/cobra.

The model has 1480 reactions, 1331 metabolites and 3129 genes. Metabolites by compartment: cytosol 1185, extracellular 97, periplasm 45, intramembrane 4.
The model file names no subsystems; reactions are grouped by the subsystem or pathway that their identifiers have in BiGG, VMH, KEGG or MetaCyc, so a group may be only a fragment of its pathway.

Subsystems (reactions, genes):
- Reactions with no subsystem: 1248, 2859
- Transport: 124, 275
- Exchange and demand reactions: 108, 0

Biomass reaction _BIOMASS: 0.73224 Amino_Acids + 0.73224 FAME + 0.73224 Phospholipids + 0.73224 Intracellular_Metabolites + 0.73224 Cofactors + 0.73224 Peptidoglycan + 0.73224 RNA + 0.73224 DNA + 0.73224 Ectoine + 0.73224 Carbohydrates + 0.0063 ATP + 0.0063 H2O + 0.001 Nicotinamide adenine dinucleotide phosphate - reduced + 0.002 Nicotinamide adenine dinucleotide - reduced => biomass + 0.0063 ADP + 0.0063 Phosphate + 0.00772769 PROTON + 0.001 Nicotinamide adenine dinucleotide phosphate + 0.002 Nicotinamide adenine dinucleotide